Path2Models BMID000000141471: Aflatoxin biosynthesis
Organism: Streptococcus pseudopneumoniae (strain IS7493)
1 reaction and 4 genes.
The model assigns no subsystems; reactions are grouped by the KEGG pathway of their KEGG reaction, so a group may be only a fragment of its pathway. Arrows are two-way because the pipeline did not curate directions.

1. Acetyl-CoA:carbon-dioxide ligase (ADP-forming) (MNXR358_i), EC 6.4.1.2
   H(+) + malonyl-CoA(5-) + ADP + phosphate ⇌ acetyl-CoA(4-) + ATP + bicarbonate  (intracellular)
   Genes: accB [SPPN_02680] or accC [SPPN_02690] or accD [SPPN_02695] or SPPN_RS02665 [SPPN_02700]